Protein export - Corynebacterium pseudotuberculosis 31
KEGG pathway cop03060
Organism: Corynebacterium pseudotuberculosis 31 (Prokaryotes > Bacteria > Actinomycetota > Corynebacterium)
The steps and any description are KEGG's general ones. This genome's genes are matched to them by orthology.
Class: Genetic Information Processing > Folding, sorting and degradation

[Genes]
  secY (CP31_02305): preprotein translocase subunit SecY [K03076]
  secE (CP31_01855): preprotein translocase subunit SecE [K03073]
  secG (CP31_05945): preprotein translocase subunit SecG [K03075]
  secD (CP31_06285): protein translocase subunit SecD [K03072]
  secF (CP31_06280): protein translocase subunit SecF [K03074]
  yajC (CP31_06290): preprotein translocase subunit YajC [K03210]
  yidC (CP31_10580): membrane protein insertase YidC [K03217]
  yidC (CP31_11060): membrane protein insertase YidC [K03217]
  secA (CP31_02980): preprotein translocase subunit SecA [K03070; EC 7.4.2.8]
  secA2 (CP31_05405): accessory Sec system translocase SecA2 [K03070; EC 7.4.2.8]
  CP31_07090: signal recognition particle protein [K03106; EC 3.6.5.4]
  ffs (CP31_01050): signal recognition particle sRNA small type [K01983]
  ftsY (CP31_07105): signal recognition particle-docking protein FtsY [K03110]
  tatA (CP31_05580): twin-arginine translocase TatA/TatE family subunit [K03116]
  tatB (CP31_04355): Sec-independent protein translocase subunit TatB [K03117]
  tatC (CP31_05575): twin-arginine translocase subunit TatC [K03118]
  lepB (CP31_07045): signal peptidase I [K03100; EC 3.4.21.89]
  lspA (CP31_07350): signal peptidase II [K03101; EC 3.4.23.36]
